One subsystem of AGORA 1.03 Campylobacter rectus RM3267, a genome-scale metabolic model of Campylobacter rectus RM3267: 6 reactions and 7 genes.

reaction | equation | compartment | EC | gene rule | PMID
Hexosaminidase | N,N-diacetylchitobiose + H2O <=> 2 N-acetyl-D-glucosamine | cytosol | 3.2.1.52 | g.2258.peg.541 | -
Glutamine-Fructose-6-Phosphate Transaminase | D-Fructose 6-phosphate + L-glutamine => D-Glucosamine 6-phosphate + L-glutamate(1-) | cytosol | 2.6.1.16 | 553218.4.peg.2666 | -
UDP-N-Acetylglucosamine Diphosphorylase | N-Acetyl-D-glucosamine 1-phosphate + H+ + UTP => Diphosphate + UDP-N-acetyl-alpha-D-glucosamine(2-) | cytosol | 2.7.7.23 | 553218.4.peg.1810 | -
UDP-N-Acetylglucosamine 4-Epimerase | UDP-N-acetyl-alpha-D-glucosamine(2-) <=> UDP-N-acetyl-D-galactosamine(2-) | cytosol | 5.1.3.2, 5.1.3.7 | g.2258.peg.1642 or g.2258.peg.1472 | -
UDP-N-acetylglucosamine acyltransferase | (R)-3-Hydroxytetradecanoyl-[acyl-carrier protein] + UDP-N-acetyl-alpha-D-glucosamine(2-) <=> acyl carrier protein + UDP-3-O-(3-hydroxytetradecanoyl)-N-acetylglucosamine | cytosol | 2.3.1.129 | g.2258.peg.2819 | -
UDP-N-acetylglucosamine 1-carboxyvinyltransferase (EC 2.5.1.7) | Phosphoenolpyruvate + UDP-N-acetyl-alpha-D-glucosamine(2-) <=> phosphate + UDP-N-acetyl-3-O-(1-carboxyvinyl)-D-glucosamine | cytosol | 2.5.1.7 | g.2258.peg.1001 | -

Subsystem: Aminosugar metabolism